# Protein export - Streptococcus thermophilus LMG 18311
KEGG pathway stl03060
Organism: Streptococcus thermophilus LMG 18311 (Prokaryotes > Bacteria > Bacilli > Streptococcus)
Projected from a reference pathway through KEGG orthologs, so not all of it need apply to this organism.
Class: Genetic Information Processing > Folding, sorting and degradation

[Genes]
secY (stu1914): preprotein translocase SecY subunit [K03076]
secE (stu0214): preprotein translocase SecE subunit [K03073]
secG (stu0624): preprotein translocase SecG subunit [K03075]
yajC (stu0196): preprotein translocase, YajC subunit, putative [K03210]
stu0245: cytochrome oxidase biogenesis (Oxa1) family protein, similar to SpoIIIJ [K03217]
stu1810: cytochrome oxidase biogenesis (Oxa1) family protein, similar to SpoIIIJ [K03217]
secA (stu1730): preprotein translocase binding subunit (ATPase) [K03070; EC 7.4.2.8]
ffh (stu0889): signal recognition particle [K03106; EC 3.6.5.4]
ftsY (stu1432): signal recognition particle receptor (docking protein) [K03110]
tatA (stu1020): Sec-independent protein translocase protein tatA, putative [K03116]
tatC (stu1021): Sec-independent protein translocase protein tatC [K03118]
sipB (stu1140): signal peptidase I [K03100; EC 3.4.21.89]
sipA (stu1766): signal peptidase I [K03100; EC 3.4.21.89]
lspA (stu0521): prolipoprotein signal peptidase (spase II) [K03101; EC 3.4.23.36]
